Pathway: Degradation of aromatic compounds - Microbacter sp. GSS18
KEGG pathway mica01220
Organism: Microbacter sp. GSS18 (Prokaryotes > Bacteria > Bacteroidota > Microbacter)
The steps and any description are KEGG's general ones. This genome's genes are matched to them by orthology.
Class: Pathway map

[Xylene degradation, xylene => methylbenzoate (module M00537, partly present)]
1) p-Xylene => 4-Methylbenzyl alcohol. Reaction R05288. No gene is listed for this step.
2) 4-Methylbenzyl alcohol => p-Tolualdehyde. 4-Methylbenzyl alcohol + NAD+ <=> p-Tolualdehyde + NADH + H+ (R05282, EC 1.1.1.90). Catalysed by aryl-alcohol dehydrogenase: P0L94_10875, P0L94_16555.
3) p-Tolualdehyde => Toluate. p-Tolualdehyde + NADP+ + H2O <=> Toluate + NADPH + H+ (R05289, EC 1.2.1.28). Catalysed by benzaldehyde dehydrogenase (NAD): P0L94_12880.
4) New starting compound: o-Xylene => 2-Methylbenzyl alcohol. Reaction R05442. No gene is listed for this step.
5) 2-Methylbenzyl alcohol => 2-Methylbenzaldehyde. 2-Methylbenzyl alcohol + NAD+ <=> 2-Methylbenzaldehyde + NADH + H+ (R05348, EC 1.1.1.90). Catalysed by aryl-alcohol dehydrogenase: P0L94_10875, P0L94_16555.
6) 2-Methylbenzaldehyde => o-Toluate. 2-Methylbenzaldehyde + NADP+ + H2O <=> o-Toluate + NADPH + H+ (R05663, EC 1.2.1.28). Catalysed by benzaldehyde dehydrogenase (NAD): P0L94_12880.
7) New starting compound: m-Xylene => 3-Methylbenzyl alcohol. Reaction R05443. No gene is listed for this step.
8) 3-Methylbenzyl alcohol => 3-Methylbenzaldehyde. 3-Methylbenzyl alcohol + NAD+ <=> 3-Methylbenzaldehyde + NADH + H+ (R05347, EC 1.1.1.90). Catalysed by aryl-alcohol dehydrogenase: P0L94_10875, P0L94_16555.
9) 3-Methylbenzaldehyde => m-Methylbenzoate. 3-Methylbenzaldehyde + NADP+ + H2O <=> m-Methylbenzoate + NADPH + H+ (R05664, EC 1.2.1.28). Catalysed by benzaldehyde dehydrogenase (NAD): P0L94_12880.

[Toluene degradation, toluene => benzoate (module M00538, partly present)]
1) Toluene => Benzyl alcohol. Reaction R02550. No gene is listed for this step.
2) Benzyl alcohol => Benzaldehyde. Benzyl alcohol + NAD+ <=> Benzaldehyde + NADH + H+ (R01763, EC 1.1.1.90). Catalysed by aryl-alcohol dehydrogenase: P0L94_10875, P0L94_16555.
3) Benzaldehyde => Benzoate. Benzaldehyde + NAD+ + H2O <=> Benzoate + NADH + H+ (R01419, EC 1.2.1.28). Catalysed by benzaldehyde dehydrogenase (NAD): P0L94_12880.

[Further reactions]
Catechol => 2-Hydroxymuconate semialdehyde. Catechol + Oxygen <=> 2-Hydroxymuconate semialdehyde (R00816, EC 1.13.11.2). Catalysed by catechol 2,3-dioxygenase: P0L94_11915, P0L94_15260.
Acetaldehyde => Acetyl-CoA. Acetaldehyde + CoA + NAD+ <=> Acetyl-CoA + NADH + H+ (R00228, EC 1.2.1.10). Catalysed by acetaldehyde dehydrogenase / alcohol dehydrogenase: adhE (P0L94_06570).
4-Methylcatechol => 2-Hydroxy-5-methyl-cis,cis-muconic semialdehyde. 4-Methylcatechol + Oxygen <=> 2-Hydroxy-5-methyl-cis,cis-muconic semialdehyde (R05295, EC 1.13.11.2). Catalysed by catechol 2,3-dioxygenase: P0L94_11915, P0L94_15260.
trans-Cinnamate => cis-3-(3-Carboxyethenyl)-3,5-cyclohexadiene-1,2-diol. trans-Cinnamate + Oxygen + NADH + H+ <=> cis-3-(3-Carboxyethenyl)-3,5-cyclohexadiene-1,2-diol + NAD+ (R06783, EC 1.14.12.19). Catalysed by 3-phenylpropionate/trans-cinnamate dioxygenase ferredoxin component: P0L94_05775.
2-Hydroxy-5-carboxymethylmuconate semialdehyde => 5-Carboxymethyl-2-hydroxymuconate. 2-Hydroxy-5-carboxymethylmuconate semialdehyde + NAD+ + H2O <=> 5-Carboxymethyl-2-hydroxymuconate + NADH + H+ (R04418, EC 1.1.1.312, 1.2.1.60). Catalysed by 5-carboxymethyl-2-hydroxymuconic-semialdehyde dehydrogenase: hpaE (P0L94_09445); 2-hydroxy-4-carboxymuconate semialdehyde hemiacetal dehydrogenase: P0L94_13920.
3-Carboxy-cis,cis-muconate => 2-Carboxy-2,5-dihydro-5-oxofuran-2-acetate. 2-Carboxy-2,5-dihydro-5-oxofuran-2-acetate <=> 3-Carboxy-cis,cis-muconate (R03307, EC 5.5.1.2). Catalysed by 3-carboxy-cis,cis-muconate cycloisomerase: P0L94_12780.
2-Carboxy-2,5-dihydro-5-oxofuran-2-acetate => 2-Oxo-2,3-dihydrofuran-5-acetate. 2-Carboxy-2,5-dihydro-5-oxofuran-2-acetate <=> 2-Oxo-2,3-dihydrofuran-5-acetate + CO2 (R03470, EC 4.1.1.44). Catalysed by 4-carboxymuconolactone decarboxylase: P0L94_12675, P0L94_18270.
4-Hydroxybenzoate => 3,4-Dihydroxybenzoate. 4-Hydroxybenzoate + Oxygen + NADPH + H+ <=> 3,4-Dihydroxybenzoate + NADP+ + H2O (R01298, EC 1.14.13.2). Catalysed by p-hydroxybenzoate 3-monooxygenase: P0L94_12795.
2,3-Dihydroxytoluene => 2-Hydroxy-6-keto-2,4-heptadienoate. 2,3-Dihydroxytoluene + Oxygen <=> 2-Hydroxy-6-keto-2,4-heptadienoate (R04089, EC 1.13.11.2). Catalysed by catechol 2,3-dioxygenase: P0L94_11915, P0L94_15260.
3-Hydroxybenzaldehyde => 3-Hydroxybenzoate. 3-Hydroxybenzaldehyde + NAD+ + H2O <=> 3-Hydroxybenzoate + NADH + H+ (R07667, EC 1.2.1.28). Catalysed by benzaldehyde dehydrogenase (NAD): P0L94_12880.
2-Hydroxy-5-carboxymethylmuconate semialdehyde => 5-Carboxymethyl-2-hydroxymuconate. 2-Hydroxy-5-carboxymethylmuconate semialdehyde + NADP+ + H2O <=> 5-Carboxymethyl-2-hydroxymuconate + NADPH + H+ (R04419, EC 1.1.1.312). Catalysed by 2-hydroxy-4-carboxymuconate semialdehyde hemiacetal dehydrogenase: P0L94_13920.
Phenol => 4-Hydroxybenzoate. 4-Hydroxybenzoate <=> Phenol + CO2 (R01238, EC 4.1.1.61). Catalysed by flavin prenyltransferase: P0L94_10095.
Adipate semialdehyde => Adipate. Adipate semialdehyde + NADP+ + H2O <=> Adipate + NADPH + H+ (R05099, EC 1.2.1.4). Catalysed by NADP-dependent aldehyde dehydrogenase: P0L94_11315.
3-Vinylcatechol => 2-Hydroxy-6-oxoocta-2,4,7-trienoate. 3-Vinylcatechol + Oxygen <=> 2-Hydroxy-6-oxoocta-2,4,7-trienoate (R05404, EC 1.13.11.2). Catalysed by catechol 2,3-dioxygenase: P0L94_11915, P0L94_15260.
Phenylpropanoate => cis-3-(Carboxy-ethyl)-3,5-cyclo-hexadiene-1,2-diol. Phenylpropanoate + Oxygen + NADH + H+ <=> cis-3-(Carboxy-ethyl)-3,5-cyclo-hexadiene-1,2-diol + NAD+ (R06782, EC 1.14.12.19). Catalysed by 3-phenylpropionate/trans-cinnamate dioxygenase ferredoxin component: P0L94_05775.
1-Hydroxymethylnaphthalene => 1-Naphthaldehyde. 1-Hydroxymethylnaphthalene + NAD+ <=> 1-Naphthaldehyde + NADH + H+ (R06917, EC 1.1.1.1). Catalysed by acetaldehyde dehydrogenase / alcohol dehydrogenase: adhE; alcohol dehydrogenase, propanol-preferring: P0L94_02380, P0L94_16780.
(2-Naphthyl)methanol => 2-Naphthaldehyde. (2-Naphthyl)methanol + NAD+ <=> 2-Naphthaldehyde + NADH + H+ (R06927, EC 1.1.1.1). Catalysed by acetaldehyde dehydrogenase / alcohol dehydrogenase: adhE; alcohol dehydrogenase, propanol-preferring: P0L94_02380, P0L94_16780.
